Experimental tye|Heme and Siroheme Biosynthesis in an organism or community that the file does not name
Subsystem of AAA028N15Balanced (celawson87/reverseEcology), a genome-scale metabolic model of an organism or community that the file does not name. It holds 4 reactions and 4 genes.

reaction | equation | compartment | EC | gene rule | PMID
rxn02774: S-Adenosyl-L-methionine:uroporphyrin-III C-methyltransferase | NAD + Precorrin 2 ⇌ H+ + NADH + Sirohydrochlorin | cytoplasm | 1.3.1.76, 2.1.1.107 | kb|g.236167.CDS.82 | -
rxn01629: (S)-4-Amino-5-oxopentanoate 4,5-aminomutase | 5-Aminolevulinate ⇌ L-Glutamate1-semialdehyde | cytoplasm | 5.4.3.8 | kb|g.236167.CDS.584 | -
rxn02264: Hydroxymethylbilane hydro-lyase(cyclizing) | Hydroxymethylbilane ⇌ H2O + UroporphyrinogenIII | cytoplasm | 4.2.1.75 | kb|g.236167.CDS.82 | -
rxn02303: Coproporphyrinogen:oxygen oxidoreductase(decarboxylating) | 2 H+ + O2 + CoproporphyrinogenIII ⇌ 2 H2O + 2 CO2 + ProtoporphyrinogenIX | cytoplasm | 1.3.3.3 | kb|g.236167.CDS.238 or kb|g.236167.CDS.938 | -